A KEGG organism pathway
Organism: Psychrobacter sp. PRwf-1 (Prokaryotes > Bacteria > other Gammaproteobacteria > Psychrobacter)
The steps and any description are KEGG's general ones. This genome's genes are matched to them by orthology.

[Reactions]
- L-Asparagine => L-Aspartate. L-Asparagine + H2O <=> L-Aspartate + Ammonia (R00485, EC 3.5.1.1). Catalysed by L-asparaginase: PsycPRwf_1930.
- 3-Cyano-L-alanine => gamma-Glutamyl-beta-cyanoalanine. 3-Cyano-L-alanine + L-Glutamate <=> gamma-Glutamyl-beta-cyanoalanine + H2O (R03970, EC 2.3.2.2). Catalysed by gamma-glutamyltranspeptidase / glutathione hydrolase: PsycPRwf_1373.
- 3-Aminopropiononitrile => gamma-Glutamyl-beta-aminopropiononitrile. 3-Aminopropiononitrile + L-Glutamate <=> gamma-Glutamyl-beta-aminopropiononitrile + H2O (R03971, EC 2.3.2.2). Catalysed by gamma-glutamyltranspeptidase / glutathione hydrolase: PsycPRwf_1373.
- Glycine <=> L-Serine. 5,10-Methylenetetrahydrofolate + Glycine + H2O <=> Tetrahydrofolate + L-Serine (R00945, EC 2.1.2.1). Catalysed by glycine hydroxymethyltransferase: PsycPRwf_2083.

[Compounds on the reference map, across all species]
Ammonia; Glycine; L-Aspartate; L-Serine; L-Phenylalanine; L-Tyrosine; L-Cysteine; L-Asparagine; L-Valine; Glutamate; L-Isoleucine; Formamide; Mandelonitrile; Prunasin; Hydrogen cyanide; Alanine; Linamarin; 3-Cyano-L-alanine; Acetone cyanohydrin; N-Hydroxy-L-tyrosine; (E)-2-Methylpropanal oxime; (S)-4-Hydroxymandelonitrile; (E)-4-Hydroxyphenylacetaldoxime; Dhurrin; 3-Aminopropiononitrile; gamma-Glutamyl-beta-cyanoalanine; alpha-Aminopropiononitrile; gamma-Amino-gamma-cyanobutanoate; gamma-Glutamyl-beta-aminopropiononitrile; Amygdalin; Lotaustralin; N,N-Dihydroxy-L-tyrosine; Phenylacetonitrile; (Z)-Phenylacetaldehyde oxime; (2R)-2-Hydroxy-2-methylbutanenitrile; (E)-2-Methylbutanal oxime; N-Hydroxy-L-phenylalanine; (E)-Phenylacetaldoxime; N,N-Dihydroxy-L-phenylalanine; N-Hydroxy-L-isoleucine; N,N-Dihydroxy-L-isoleucine; (Z)-2-Methylbutanal oxime; N-Hydroxy-L-valine; N,N-Dihydroxy-L-valine; (Z)-2-Methylpropanal oxime

The pathway described above: Cyanoamino acid metabolism - Psychrobacter sp. PRwf-1
KEGG pathway prw00460
Class: Metabolism > Metabolism of other amino acids

[Related pathways]
- Alanine, aspartate and glutamate metabolism; Glycine, serine and threonine metabolism; Cysteine and methionine metabolism; Valine, leucine and isoleucine biosynthesis; Tyrosine metabolism; Phenylalanine metabolism; beta-Alanine metabolism; Selenocompound metabolism; D-Amino acid metabolism; Glutathione metabolism; Nitrogen metabolism
